fwgem Ectocarpus sp6 SP: genome-scale metabolic model of Ectocarpus
A metabolic network built with AuReMe; subsystems are MetaCyc pathways.

The model has 2489 reactions, 2989 metabolites and 3984 genes. Metabolites by compartment: cytosol 2940, extracellular 49.

Subsystems (reactions, genes):
- Reactions with no subsystem: 937, 2510
- palmitate biosynthesis II (type II fatty acid synthase): 31, 26
- PWY-8279: 28, 24
- tetradecanoate biosynthesis (mitochondria): 25, 12
- hydroxylated fatty acid biosynthesis (plants): 22, 21
- tRNA charging: 21, 96
- Ac/N-end rule pathway: 21, 20
- streptorubin B biosynthesis: 20, 14
- ultra-long-chain fatty acid biosynthesis: 20, 14
- protein N-glycosylation initial phase (eukaryotic): 16, 36
- mycolate biosynthesis: 16, 32
- very long chain fatty acid biosynthesis II: 16, 14
- tRNA methylation (yeast): 14, 22
- Arg/N-end rule pathway (eukaryotic): 14, 19
- 2-methyl-branched fatty acid beta-oxidation: 14, 14
- heterolactic fermentation: 13, 63
- Calvin-Benson-Bassham cycle: 12, 43
- gluconeogenesis III: 12, 65
- octanoyl-[acyl-carrier protein] biosynthesis (mitochondria, yeast): 12, 11
- purine nucleobases degradation II (anaerobic): 12, 15
- gluconeogenesis I: 11, 56
- formaldehyde assimilation III (dihydroxyacetone cycle): 11, 48
- Bifidobacterium shunt: 10, 47
- glycolysis I (from glucose 6-phosphate): 10, 64
- glycolysis III (from glucose): 10, 61
- C4 photosynthetic carbon assimilation cycle, PEPCK type: 10, 23
- docosahexaenoate biosynthesis III (6-desaturase, mammals): 10, 20
- (4Z,7Z,10Z,13Z,16Z)-docosapentaenoate biosynthesis (6-desaturase): 10, 14
- C4 photosynthetic carbon assimilation cycle, NAD-ME type: 9, 23
- phytosterol biosynthesis (plants): 9, 11
- folate transformations I: 9, 14
- Rubisco shunt: 9, 21
- plasmalogen biosynthesis I (aerobic): 9, 22
- methylerythritol phosphate pathway II: 9, 14
- methylerythritol phosphate pathway I: 9, 14
- glycolysis II (from fructose 6-phosphate): 9, 58
- pyridoxal 5'-phosphate salvage II (plants): 9, 9
- L-arginine biosynthesis II (acetyl cycle): 9, 19
- mixed acid fermentation: 9, 28
- methylaspartate cycle: 9, 23
- flavin biosynthesis I (bacteria and plants): 9, 12
- flavin biosynthesis III (fungi): 9, 12
- palmitoleate biosynthesis I (from (5Z)-dodec-5-enoate): 9, 16
- 24-epi-campesterol, fucosterol, and clionasterol biosynthesis (diatoms): 8, 11
- inositol diphosphates biosynthesis: 8, 6
- glycolysis IV (plant cytosol): 8, 43
- gluconeogenesis II (Methanobacterium thermoautotrophicum): 8, 37
- folate transformations II: 8, 16
- L-arginine biosynthesis III (via N-acetyl-L-citrulline): 8, 19
- pyrimidine deoxyribonucleotides de novo biosynthesis I: 8, 52
- superpathway of pyrimidine deoxyribonucleotides de novo biosynthesis (E. coli): 8, 52
- phytate degradation II: 8, 4
- isoprene biosynthesis II (engineered): 7, 21
- mevalonate pathway I: 7, 21
- anaerobic energy metabolism (invertebrates, mitochondrial): 7, 20
- C20 prostanoid biosynthesis: 7, 25
- formaldehyde assimilation II (assimilatory RuMP Cycle): 7, 23
- Entner-Doudoroff pathway I: 7, 43
- formaldehyde assimilation I (serine pathway): 7, 26
- N10-formyl-tetrahydrofolate biosynthesis: 7, 16
- 3-hydroxypropanoate/4-hydroxybutanate cycle: 7, 32
- adenosine nucleotides degradation I: 7, 20
- L-lysine biosynthesis VI: 7, 14
- L-lysine biosynthesis I: 7, 14
- reductive TCA cycle I: 7, 18
- L-histidine biosynthesis: 7, 6
- pyrimidine deoxyribonucleotides biosynthesis from CTP: 7, 44
- pyrimidine deoxyribonucleotides de novo biosynthesis III: 7, 47
- ceramide and sphingolipid recycling and degradation (yeast): 7, 14
- TCA cycle III (animals): 7, 17
- flavin biosynthesis II (archaea): 7, 11
- pheomelanin biosynthesis: 7, 2
- protein ubiquitination: 7, 256
- 3-phosphoinositide biosynthesis: 6, 29
- mevalonate pathway II (archaea): 6, 18
- mevalonate pathway IV (archaea): 6, 18
- cholesterol biosynthesis II (via 24,25-dihydrolanosterol): 6, 11
- pentose phosphate pathway (non-oxidative branch) II: 6, 18
- ABH and Lewis epitopes biosynthesis from type 1 precursor disaccharide: 6, 2
- 2-carboxy-1,4-naphthoquinol biosynthesis: 6, 4
- superpathway of glucose and xylose degradation: 6, 33
- 3-phosphoinositide degradation: 6, 24
- anaerobic energy metabolism (invertebrates, cytosol): 6, 16
- L-isoleucine biosynthesis I (from threonine): 6, 10
- L-citrulline biosynthesis: 6, 8
- L-lysine biosynthesis III: 6, 12
- L-lysine biosynthesis II: 6, 13
- UMP biosynthesis I: 6, 9
- L-glutamine biosynthesis III: 6, 10
- TCA cycle I (prokaryotic): 6, 16
- TCA cycle IV (2-oxoglutarate decarboxylase): 6, 16
- TCA cycle V (2-oxoglutarate synthase): 6, 16
- TCA cycle II (plants and fungi): 6, 17
- diacylglycerol and triacylglycerol biosynthesis: 6, 48
- ethylene biosynthesis III (microbes): 6, 25
- (S)-lactate fermentation to propanoate, acetate and hydrogen: 6, 16
- stachyose degradation: 6, 26
- tetrapyrrole biosynthesis I (from glutamate): 6, 15
- pyridoxal 5'-phosphate salvage I: 6, 8
- 3,8-divinyl-chlorophyllide a biosynthesis III (aerobic, light independent): 6, 15
- 3,8-divinyl-chlorophyllide a biosynthesis I (aerobic, light-dependent): 6, 17
- molybdopterin biosynthesis: 6, 9
- 8-oxo-(d)GTP detoxification II: 6, 8
- mevalonate pathway III (archaea): 5, 16
- phosphatidate biosynthesis (yeast): 5, 36
- 1,3-propanediol biosynthesis (engineered): 5, 27
- procollagen hydroxylation and glycosylation: 5, 15
- cholesterol biosynthesis (plants, early side-chain reductase): 5, 11
- pentose phosphate pathway (non-oxidative branch): 5, 10
- choline biosynthesis I: 5, 9
- phosphatidylcholine biosynthesis II: 5, 6
- arsenic detoxification (mammals): 5, 0
- cis-vaccenate biosynthesis: 5, 16
- heparan sulfate biosynthesis: 5, 15
- chorismate biosynthesis from 3-dehydroquinate: 5, 5
- 1D-myo-inositol hexakisphosphate biosynthesis I (from Ins(1,4,5)P3): 5, 3
- 1D-myo-inositol hexakisphosphate biosynthesis II (mammalian): 5, 8
- 1D-myo-inositol hexakisphosphate biosynthesis V (from Ins(1,3,4)P3): 5, 5
- glycolysis V (Pyrococcus): 5, 27
- glycerol degradation to butanol: 5, 29
- sphingolipid biosynthesis (plants): 5, 10
- fatty acid elongation -- saturated: 5, 13
- L-valine degradation I: 5, 14
- vitamin E biosynthesis (tocopherols): 5, 9
- 5-oxo-L-proline metabolism: 5, 11
- L-ornithine biosynthesis I: 5, 12
- fatty acid beta-oxidation II (peroxisome): 5, 21
- fatty acid beta-oxidation I: 5, 20
- fatty acid beta-oxidation VI (peroxisome): 5, 21
- inosine-5'-phosphate biosynthesis II: 5, 6
- 5-aminoimidazole ribonucleotide biosynthesis I: 5, 19
- mitochondrial NADPH production (yeast): 5, 31
- L-tryptophan biosynthesis: 5, 9
- urea cycle: 5, 10
- L-Ndelta-acetylornithine biosynthesis: 5, 6
- TCA cycle VIII (Chlamydia): 5, 17
- UMP biosynthesis II: 5, 7
- UMP biosynthesis III: 5, 7
- 3-hydroxypropanoate cycle: 5, 21
- L-leucine degradation I: 5, 18
- type I lipoteichoic acid biosynthesis (S. aureus): 5, 24
- pyrimidine deoxyribonucleotides de novo biosynthesis IV: 5, 35
- partial TCA cycle (obligate autotrophs): 5, 12
- UTP and CTP dephosphorylation I: 5, 16
- L-methionine biosynthesis II (plants): 5, 6
- sucrose biosynthesis I (from photosynthesis): 5, 41
- folate polyglutamylation: 5, 17
- sucrose degradation II (sucrose synthase): 5, 21
- incomplete reductive TCA cycle: 5, 16
- ppGpp biosynthesis: 5, 26
- sucrose biosynthesis II: 5, 21
- UDP-N-acetyl-D-glucosamine biosynthesis II: 5, 26
- photorespiration: 5, 17
- C4 photosynthetic carbon assimilation cycle, NADP-ME type: 5, 16
- NAD de novo biosynthesis IV (anaerobic): 5, 7
- NAD de novo biosynthesis I (from aspartate): 5, 7
- 4-amino-2-methyl-5-diphosphomethylpyrimidine biosynthesis II: 5, 9
- spermine and spermidine degradation II: 5, 1
- caffeine degradation III (bacteria, via demethylation): 5, 5
- cholesterol biosynthesis (diatoms): 5, 11
- starch degradation II: 5, 6
- xyloglucan degradation II (exoglucanase): 5, 7
- docosahexaenoate biosynthesis I (lower eukaryotes): 5, 15
- stearate biosynthesis II (bacteria and plants): 5, 21
- stearate biosynthesis IV: 5, 21
- aliphatic glucosinolate biosynthesis, side chain elongation cycle: 5, 0
- palmitoyl ethanolamide biosynthesis: 5, 40
- D-myo-inositol (1,4,5)-trisphosphate biosynthesis: 4, 22
- L-isoleucine degradation I: 4, 11
- L-tryptophan degradation X (mammalian, via tryptamine): 4, 18
- vitamin K-epoxide cycle: 4, 4
- aerobic respiration I (cytochrome c): 4, 51
- aerobic respiration II (cytochrome c) (yeast): 4, 37
- ascorbate recycling (cytosolic): 4, 5
- PWY1ZNC-1: 4, 8
- phosphopantothenate biosynthesis I: 4, 10
- glycine betaine degradation I: 4, 7
- ubiquinol-9 biosynthesis (eukaryotic): 4, 11
- complex N-linked glycan biosynthesis (vertebrates): 4, 17
- gala-series glycosphingolipids biosynthesis: 4, 18
- 1D-myo-inositol hexakisphosphate biosynthesis IV (Dictyostelium): 4, 7
- L-selenocysteine biosynthesis II (archaea and eukaryotes): 4, 12
- ethylene biosynthesis V (engineered): 4, 8
- Entner-Doudoroff pathway III (semi-phosphorylative): 4, 14
- 1-butanol autotrophic biosynthesis (engineered): 4, 21
- sphingolipid biosynthesis (yeast): 4, 5
- PWY66-429: 4, 12
- phosphatidate metabolism, as a signaling molecule: 4, 16
- phospholipases: 4, 17
- flavonoid di-C-glucosylation: 4, 8
- NADH repair: 4, 4
- purine nucleobases degradation I (anaerobic): 4, 7
- S-methyl-5-thio-alpha-D-ribose 1-phosphate degradation I: 4, 10
- formaldehyde oxidation I: 4, 12
- reductive glycine pathway of autotrophic CO2 fixation: 4, 5
- L-valine biosynthesis: 4, 9
- L-isoleucine biosynthesis III: 4, 9
- L-glutamate degradation V (via hydroxyglutarate): 4, 15
- adenosine nucleotides degradation II: 4, 13
- inosine-5'-phosphate biosynthesis I: 4, 6
- 5-aminoimidazole ribonucleotide biosynthesis II: 4, 19
- superpathway of 5-aminoimidazole ribonucleotide biosynthesis: 4, 19
- D-galactose degradation I (Leloir pathway): 4, 26
- L-arginine degradation VI (arginase 2 pathway): 4, 10
- L-arginine biosynthesis I (via L-ornithine): 4, 9
- L-arginine biosynthesis IV (archaebacteria): 4, 9
- indole-3-acetate biosynthesis II: 4, 9
- biotin-carboxyl carrier protein assembly: 4, 15
- L-phenylalanine biosynthesis II: 4, 4
- reactive oxygen species degradation: 4, 34
- sphingosine and sphingosine-1-phosphate metabolism: 4, 14
- L-tyrosine biosynthesis II: 4, 3
- glyoxylate cycle: 4, 9
- TCA cycle VII (acetate-producers): 4, 10
- TCA cycle VI (Helicobacter): 4, 10
- homocysteine and cysteine interconversion: 4, 7
- L-methionine biosynthesis I: 4, 8
- pyrimidine deoxyribonucleotide phosphorylation: 4, 24
- coenzyme A biosynthesis II (eukaryotic): 4, 9
- coenzyme A biosynthesis I (prokaryotic): 4, 9
- diphthamide biosynthesis II (eukaryotes): 4, 11
- dTDP-L-rhamnose biosynthesis: 4, 10
- pyrimidine deoxyribonucleotides de novo biosynthesis II: 4, 43
- formaldehyde oxidation VII (THF pathway): 4, 4
- superpathway of glyoxylate cycle and fatty acid degradation: 4, 13
- pyruvate fermentation to propanoate I: 4, 13
- reductive TCA cycle II: 4, 14
- L-ascorbate biosynthesis I (L-galactose pathway): 4, 11
- guanosine ribonucleotides de novo biosynthesis: 4, 29
- NAD/NADP-NADH/NADPH cytosolic interconversion (yeast): 4, 9
- UDP-N-acetyl-D-galactosamine biosynthesis II: 4, 23
- L-proline biosynthesis I: 4, 8
- glutathione-mediated detoxification II: 4, 40
- glutathione-mediated detoxification I: 4, 36
- 6-hydroxymethyl-dihydropterin diphosphate biosynthesis I: 4, 3
- toxoflavin biosynthesis: 4, 6
- guanosine nucleotides degradation II: 4, 15
- L-tryptophan degradation XI (mammalian, via kynurenine): 4, 11
- hydrogen sulfide biosynthesis II (mammalian): 4, 5
- NAD(P)/NADPH interconversion: 4, 40
- NAD salvage pathway I (PNC VI cycle): 4, 5
- NAD biosynthesis from 2-amino-3-carboxymuconate semialdehyde: 4, 6
- thiamine salvage IV (yeast): 4, 4
- PWY-8187: 4, 9
- L-phenylalanine degradation IV (mammalian, via side chain): 4, 16
- heme b biosynthesis I (aerobic): 4, 8
- noradrenaline and adrenaline degradation: 4, 1
- dicranin biosynthesis: 4, 5
- very long chain fatty acid biosynthesis I: 4, 15
- cholesterol biosynthesis (algae, late side-chain reductase): 4, 9
- seleno-amino acid biosynthesis (plants): 4, 14
- juniperonate biosynthesis: 4, 14
- icosapentaenoate biosynthesis III (8-desaturase, mammals): 4, 14
- icosapentaenoate biosynthesis V (8-desaturase, lower eukaryotes): 4, 14
- lipoate biosynthesis and incorporation (yeast): 4, 15
- theophylline degradation: 4, 4
- NADPH repair (eukaryotes): 4, 4
- (9Z)-tricosene biosynthesis: 4, 12
- zymosterol biosynthesis: 4, 6
- phospholipid remodeling (phosphatidylethanolamine, yeast): 4, 23
- vitamin E biosynthesis (tocotrienols): 4, 6
- monoacylglycerol metabolism (yeast): 4, 20
- sterol:steryl ester interconversion (yeast): 4, 3
- arachidonate biosynthesis V (8-detaturase, mammals): 4, 14
- sciadonate biosynthesis: 4, 14
- arachidonate biosynthesis IV (8-detaturase, lower eukaryotes): 4, 14
- gondoate biosynthesis (anaerobic): 4, 13
- 3,8-divinyl-chlorophyllide a biosynthesis II (anaerobic): 4, 12
- heme degradation I: 4, 18
- ubiquinol-10 biosynthesis (eukaryotic): 4, 11
- phytol degradation: 4, 28
- propanoate fermentation to 2-methylbutanoate: 3, 7
- chitin degradation to ethanol: 3, 6
- glutathione-peroxide redox reactions: 3, 14
- cholesterol biosynthesis I: 3, 7
- photosynthesis light reactions: 3, 7
- NADPH to cytochrome c oxidase via plastocyanin: 3, 11
- 2-oxoisovalerate decarboxylation to isobutanoyl-CoA: 3, 9
- pentose phosphate pathway (partial): 3, 5
- L-leucine biosynthesis: 3, 6
- L-methionine salvage from L-homocysteine: 3, 9
- glycine betaine degradation II (mammalian): 3, 7
- ubiquinol-9 biosynthesis (prokaryotic): 3, 10
- fatty acid biosynthesis initiation I: 3, 14
- complex N-linked glycan biosynthesis (plants): 3, 4
- biosynthesis of Lewis epitopes (H. pylori): 3, 2
- D-myo-inositol (1,3,4)-trisphosphate biosynthesis: 3, 9
- D-myo-inositol (3,4,5,6)-tetrakisphosphate biosynthesis: 3, 3
- D-myo-inositol (1,4,5,6)-tetrakisphosphate biosynthesis: 3, 3
- 1D-myo-inositol hexakisphosphate biosynthesis III (Spirodela polyrrhiza): 3, 5
- phosphatidylethanolamine biosynthesis II: 3, 11
- choline biosynthesis III: 3, 6
- type IV lipoteichoic acid biosynthesis (S. pneumoniae): 3, 11
- phosphatidylcholine biosynthesis I: 3, 12
- UDP-alpha-D-glucuronate biosynthesis (from myo-inositol): 3, 2
- superpathway of phospholipid biosynthesis II (plants): 3, 6
- 2-oxoglutarate decarboxylation to succinyl-CoA: 3, 6
- Entner-Doudoroff pathway II (non-phosphorylative): 3, 13
- photosynthetic 3-hydroxybutanoate biosynthesis (engineered): 3, 9
- ceramide de novo biosynthesis: 3, 7
- D-myo-inositol (1,4,5)-trisphosphate degradation: 3, 12
- beta-(1,4)-mannan degradation: 3, 9
- L-asparagine degradation III (mammalian): 3, 6
- urate conversion to allantoin II: 3, 2
- urate conversion to allantoin I: 3, 2
- naringenin biosynthesis (engineered): 3, 8
- flavonoid biosynthesis: 3, 8
- L-tyrosine degradation I: 3, 7
- plastoquinol-9 biosynthesis I: 3, 7
- drosopterin and aurodrosopterin biosynthesis: 3, 4
- L-histidine degradation III: 3, 4
- pentose phosphate pathway (oxidative branch) I: 3, 6
- ethanol degradation IV: 3, 15
- ethanol degradation II: 3, 15
- pyruvate fermentation to isobutanol (engineered): 3, 5
- L-isoleucine biosynthesis II: 3, 7
- L-isoleucine biosynthesis IV: 3, 7
- ketogenesis: 3, 11
- oleate beta-oxidation: 3, 12
- fatty acid beta-oxidation (peroxisome, yeast): 3, 10
- S-adenosyl-L-methionine cycle II: 3, 4
- (aminomethyl)phosphonate degradation: 3, 12
- glyphosate degradation III: 3, 12
- adenosine ribonucleotides de novo biosynthesis: 3, 28
- inosine-5'-phosphate biosynthesis III: 3, 6
- L-alanine degradation II (to D-lactate): 3, 6
- glycogen degradation I: 3, 10
- L-arginine degradation I (arginase pathway): 3, 8
- nitric oxide biosynthesis II (mammals): 3, 3
- dipicolinate biosynthesis: 3, 9
- L-homoserine biosynthesis: 3, 5
- ectoine biosynthesis: 3, 6
- glyoxylate assimilation: 3, 19
- cardiolipin biosynthesis I: 3, 6
- CDP-diacylglycerol biosynthesis I: 3, 34
- chitin biosynthesis: 3, 17
- L-tyrosine biosynthesis I: 3, 5
- L-phenylalanine biosynthesis I: 3, 6
- L-tyrosine biosynthesis III: 3, 2
- UTP and CTP de novo biosynthesis: 3, 27
- UTP and CTP dephosphorylation II: 3, 5
- taurine biosynthesis II: 3, 3
- taurine biosynthesis I: 3, 1
- pyrimidine ribonucleosides salvage I: 3, 13
- nucleoside and nucleotide degradation (archaea): 3, 12
- Fe(II) oxidation: 3, 47
- PWY-5386-1: 3, 10
- tetrahydrofolate biosynthesis: 3, 7
- dTMP de novo biosynthesis (mitochondrial): 3, 10
- diphthamide biosynthesis I (archaea): 3, 6
- pyridoxal 5'-phosphate biosynthesis I: 3, 9
- thiazole component of thiamine diphosphate biosynthesis I: 3, 6
- methyl ketone biosynthesis (engineered): 3, 16
- stellatic acid biosynthesis: 3, 22
- reductive acetyl coenzyme A pathway I (homoacetogenic bacteria): 3, 3
- formate assimilation into 5,10-methylenetetrahydrofolate: 3, 3
- all-trans-farnesol biosynthesis: 3, 24
- bisabolene biosynthesis (engineered): 3, 24
- mannitol cycle: 3, 5
- D-sorbitol degradation I: 3, 3
- sucrose degradation IV (sucrose phosphorylase): 3, 14
- sucrose degradation III (sucrose invertase): 3, 10
- D-galactose detoxification: 3, 23
- glycine cleavage: 3, 9
- glycine biosynthesis II: 3, 9
- glucose and glucose-1-phosphate degradation: 3, 14
- glycogen degradation II: 3, 10
- L-ornithine biosynthesis II: 3, 3
- starch biosynthesis: 3, 13
- glycine betaine degradation III: 3, 5
- 6-hydroxymethyl-dihydropterin diphosphate biosynthesis IV (Plasmodium): 3, 3
- 6-hydroxymethyl-dihydropterin diphosphate biosynthesis III (Chlamydia): 3, 6
- guanosine nucleotides degradation III: 3, 11
- inosine 5'-phosphate degradation: 3, 14
- UDP-N-acetyl-D-galactosamine biosynthesis III: 3, 12
- UDP-N-acetyl-D-glucosamine biosynthesis I: 3, 14
- GDP-mannose biosynthesis: 3, 14
- L-dopa and L-dopachrome biosynthesis: 3, 2
- pyridine nucleotide cycling (plants): 3, 5
- NAD salvage pathway II (PNC IV cycle): 3, 4
- NAD salvage pathway V (PNC V cycle): 3, 5
- aerobic respiration III (alternative oxidase pathway): 3, 40
- tetrapyrrole biosynthesis II (from glycine): 3, 5
- L-proline biosynthesis III: 3, 7
- coenzyme A biosynthesis III (archaea): 3, 8
- L-serine biosynthesis I: 3, 4
- cardiolipin biosynthesis II: 3, 5
- cardiolipin biosynthesis III: 3, 5
- phenylethanol biosynthesis: 3, 16
- glycogen biosynthesis III (from alpha-maltose 1-phosphate): 3, 21
- succinate to cytochrome c oxidase via plastocyanin: 3, 11
- heme b biosynthesis V (aerobic): 3, 7
- methylhalides biosynthesis (plants): 3, 1
- 8-oxo-(d)GTP detoxification I: 3, 5
- assimilatory sulfate reduction III: 3, 9
- L-ascorbate degradation III: 3, 6
- NADH repair (prokaryotes): 3, 3
- NADPH repair (prokaryotes): 3, 3
- docosahexaenoate biosynthesis IV (4-desaturase, mammals): 3, 6
- ergosterol biosynthesis II: 3, 6
- phospholipid remodeling (phosphatidylcholine, yeast): 3, 20
- triacylglycerol degradation: 3, 33
- (4Z,7Z,10Z,13Z,16Z)-docosa-4,7,10,13,16-pentaenoate biosynthesis II (4-desaturase): 3, 4
- sulfide oxidation IV (metazoa): 3, 9
- phospholipid desaturation: 3, 2
- heme b biosynthesis IV (Gram-positive bacteria): 3, 5
- protein S-nitrosylation and denitrosylation: 3, 3
- anandamide biosynthesis I: 3, 7
- arsenic detoxification (yeast): 3, 2
- arsenate detoxification I: 3, 7
- succinate to chytochrome c oxidase via cytochrome c6: 3, 11
- formaldehyde oxidation II (glutathione-dependent): 3, 4
- guanosine nucleotides degradation I: 3, 13
- 9-lipoxygenase and 9-allene oxide synthase pathway: 3, 4
- sucrose degradation V (sucrose alpha-glucosidase): 3, 15
- ubiquinol-10 biosynthesis (prokaryotic): 3, 10
- pyruvate decarboxylation to acetyl CoA: 3, 17
- (S)-reticuline biosynthesis I: 3, 6
- 2'-deoxymugineic acid phytosiderophore biosynthesis: 2, 2
- glycerol-3-phosphate shuttle: 2, 8
- L-carnitine biosynthesis: 2, 6
- Spodoptera littoralis pheromone biosynthesis: 2, 1
- phycoerythrobilin biosynthesis I: 2, 2
- phycourobilin biosynthesis: 2, 2
- phytochromobilin biosynthesis: 2, 2
- butanol and isobutanol biosynthesis (engineered): 2, 2
- assimilatory sulfate reduction I: 2, 3
- ascorbate glutathione cycle: 2, 2
- phosphopantothenate biosynthesis III (archaebacteria): 2, 8
- 3-methylbutanol biosynthesis (engineered): 2, 2
- 2-methylcitrate cycle I: 2, 3
- 2-methylcitrate cycle II: 2, 3
- alkylnitronates degradation: 2, 5
- ubiquinol-8 biosynthesis (prokaryotic): 2, 5
- ubiquinol-8 biosynthesis (eukaryotic): 2, 5
- phosphatidylcholine biosynthesis IV: 2, 1
- cobalamin salvage (eukaryotic): 2, 2
- wax esters biosynthesis II: 2, 14
- protein O-mannosylation I (yeast): 2, 4
- protein O-mannosylation III (mammals, core M3): 2, 4
- protein O-mannosylation II (mammals, core M1 and core M2): 2, 4
- mucin core 1 and core 2 O-glycosylation: 2, 9
- glycosaminoglycan-protein linkage region biosynthesis: 2, 10
- galactolipid biosynthesis I: 2, 8
- plastoquinol-9 biosynthesis II: 2, 7
- tRNA splicing I: 2, 7
- cell-surface glycoconjugate-linked phosphocholine biosynthesis: 2, 9
- GDP-L-fucose biosynthesis II (from L-fucose): 2, 1
- poly(ribitol phosphate) wall teichoic acid biosynthesis I (B. subtilis): 2, 3
- poly(ribitol phosphate) wall teichoic acid biosynthesis II (S. aureus): 2, 3
- L-selenocysteine biosynthesis I (bacteria): 2, 10
- 3-dehydroquinate biosynthesis I: 2, 5
- acetyl-CoA fermentation to butanoate: 2, 8
- ethylmalonyl-CoA pathway: 2, 8
- superpathway of fatty acid biosynthesis initiation (E. coli): 2, 4
- tRNA processing: 2, 10
- fructose 2,6-bisphosphate biosynthesis: 2, 3
- D-myo-inositol-5-phosphate metabolism: 2, 15
- protein N-glycosylation processing phase (plants and animals): 2, 5
- chitin degradation I (archaea): 2, 4
- (1,4)-beta-D-xylan degradation: 2, 78
- urate conversion to allantoin III: 2, 1
- xanthohumol biosynthesis: 2, 5
- rosmarinic acid biosynthesis I: 2, 5
- coumarins biosynthesis (engineered): 2, 2
- erythro-tetrahydrobiopterin biosynthesis I: 2, 2
- threo-tetrahydrobiopterin biosynthesis: 2, 2
- S-methyl-5'-thioadenosine degradation I: 2, 2
- gamma-glutamyl cycle: 2, 6
- diploterol and cycloartenol biosynthesis: 2, 1
- hopanoid biosynthesis (bacteria): 2, 1
- superpathway of glycolysis and the Entner-Doudoroff pathway: 2, 5
- ethanol degradation III: 2, 9
- 2-deoxy-D-ribose degradation II: 2, 8
- pyruvate fermentation to (R)-acetoin I: 2, 2
- pyruvate fermentation to (S)-acetoin: 2, 2
- (R)- and (S)-3-hydroxybutanoate biosynthesis (engineered): 2, 11
- pyruvate fermentation to butanol I: 2, 11
- methyl tert-butyl ether degradation: 2, 11
- glutaryl-CoA degradation: 2, 11
- pyruvate fermentation to butanoate: 2, 11
- 2-methylpropene degradation: 2, 11
- pyruvate fermentation to butanol II (engineered): 2, 11
- crotonate fermentation (to acetate and cyclohexane carboxylate): 2, 11
- pyruvate fermentation to hexanol (engineered): 2, 11
- L-cysteine biosynthesis I: 2, 9
- mycobactin biosynthesis: 2, 2
- 4-aminobenzoate biosynthesis: 2, 2
- purine ribonucleosides degradation: 2, 5
- adenine and adenosine salvage III: 2, 5
- L-methionine degradation I (to L-homocysteine): 2, 3
- adenine salvage: 2, 3
- sulfate activation for sulfonation: 2, 6
- adenosine deoxyribonucleotides de novo biosynthesis: 2, 28
- adenosine deoxyribonucleotides de novo biosynthesis II: 2, 28
- putrescine biosynthesis II: 2, 3
- L-arginine degradation IV (arginine decarboxylase/agmatine deiminase pathway): 2, 3
- PWY-8188: 2, 5
- superpathway of fermentation (Chlamydomonas reinhardtii): 2, 8
- trehalose degradation VI (periplasmic): 2, 13
- flavonoid biosynthesis (in equisetum): 2, 6
- L-arginine degradation VII (arginase 3 pathway): 2, 4
- putrescine biosynthesis III: 2, 7
- L-tryptophan degradation VI (via tryptamine): 2, 4
- psilocybin biosynthesis: 2, 3
- L-aspartate degradation II: 2, 7
- L-methionine biosynthesis IV: 2, 5
- grixazone biosynthesis: 2, 5
- cremeomycin biosynthesis: 2, 5
- norspermidine biosynthesis: 2, 5
- platensimycin biosynthesis: 2, 5
- spermidine biosynthesis II: 2, 5
- 3-dehydroquinate biosynthesis II (archaea): 2, 5
- glycine betaine biosynthesis I (Gram-negative bacteria): 2, 3
- choline degradation I: 2, 3
- uracil degradation I (reductive): 2, 2
- L-isoleucine biosynthesis V: 2, 5
- superoxide radicals degradation: 2, 23
- CMP phosphorylation: 2, 22
- L-cysteine biosynthesis III (from L-homocysteine): 2, 4
- pyrimidine deoxyribonucleosides salvage: 2, 9
- pyrimidine deoxyribonucleosides degradation: 2, 5
- pyrimidine ribonucleosides degradation: 2, 5
- purine deoxyribonucleosides salvage: 2, 19
- biotin biosynthesis from 8-amino-7-oxononanoate I: 2, 4
- guanosine deoxyribonucleotides de novo biosynthesis II: 2, 28
- guanosine deoxyribonucleotides de novo biosynthesis I: 2, 28
- dolichol and dolichyl phosphate biosynthesis: 2, 2
- dTDP-L-daunosamine biosynthesis: 2, 4
- dTDP-4-O-demethyl-beta-L-noviose biosynthesis: 2, 4
- thiazole component of thiamine diphosphate biosynthesis II: 2, 3
- enterobactin biosynthesis: 2, 1
- polyphosphate metabolism: 2, 4
- flavin biosynthesis IV (mammalian): 2, 4
- methyl phomopsenoate biosynthesis: 2, 9
- nitrate reduction II (assimilatory): 2, 6
- iron reduction and absorption: 2, 18
- trans, trans-farnesyl diphosphate biosynthesis: 2, 22
- L-ascorbate biosynthesis VII (plants, D-galacturonate pathway): 2, 4
- lacto-series glycosphingolipids biosynthesis: 2, 2
- pectin degradation II: 2, 2
- tetrahydrofolate salvage from 5,10-methenyltetrahydrofolate: 2, 4
- GDP-D-rhamnose biosynthesis: 2, 4
- GDP-6-deoxy-D-talose biosynthesis: 2, 4
- UDP-alpha-D-glucose biosynthesis I: 2, 11
- trehalose degradation V: 2, 9
- GDP-glucose biosynthesis: 2, 9
- trehalose degradation II (cytosolic): 2, 14
- sorbitol biosynthesis II: 2, 6
- L-glutamate degradation XI (reductive Stickland reaction): 2, 4
- PWY-8346: 2, 3
- ammonia assimilation cycle II: 2, 8
- ammonia assimilation cycle I: 2, 9
- glutathione biosynthesis: 2, 4
- glycerol degradation I: 2, 5
- creatine biosynthesis: 2, 2
- glycogen biosynthesis II (from UDP-D-Glucose): 2, 4
- glycogen biosynthesis I (from ADP-D-Glucose): 2, 7
- L-arabinose degradation IV: 2, 2
- D-xylose degradation IV: 2, 2
- glycolate and glyoxylate degradation II: 2, 2
- glycerophosphodiester degradation: 2, 7
- methylglyoxal degradation I: 2, 7
- mono-trans, poly-cis decaprenyl phosphate biosynthesis: 2, 24
- guanine and guanosine salvage II: 2, 5
- 6-hydroxymethyl-dihydropterin diphosphate biosynthesis II (Methanocaldococcus): 2, 1
- tetrahydromethanopterin biosynthesis: 2, 1
- tetrahydrofolate biosynthesis II: 2, 4
- S-adenosyl-L-methionine salvage I: 2, 2
- L-methionine biosynthesis III: 2, 3
- L-threonine biosynthesis: 2, 3
- ferrichrome A biosynthesis: 2, 6
- 3-hydroxy-4-methyl-anthranilate biosynthesis I: 2, 11
- L-tryptophan degradation to 2-amino-3-carboxymuconate semialdehyde: 2, 11
- 3-hydroxy-4-methyl-anthranilate biosynthesis II: 2, 11
- D-glucuronate degradation I: 2, 3
- leukotriene biosynthesis: 2, 2
- traumatin and (Z)-3-hexen-1-yl acetate biosynthesis: 2, 3
- crotonyl-CoA/ethylmalonyl-CoA/hydroxybutyryl-CoA cycle (engineered): 2, 2
- beta-1,4-D-mannosyl-N-acetyl-D-glucosamine degradation: 2, 8
- 1,5-anhydrofructose degradation: 2, 13
- propanoyl CoA degradation I: 2, 6
- myo-inositol biosynthesis: 2, 8
- phosphatidylinositol biosynthesis I (bacteria): 2, 15
- mycothiol biosynthesis: 2, 4
- streptomycin biosynthesis: 2, 8
- myo-, chiro- and scyllo-inositol degradation: 2, 2
- myo-inositol degradation I: 2, 5
- PWY-8142: 2, 6
- CMP-N-acetylneuraminate biosynthesis I (eukaryotes): 2, 1
- nitrate reduction V (assimilatory): 2, 8
- thiamine formation from pyrithiamine and oxythiamine (yeast): 2, 1
- hydroxymethylpyrimidine salvage: 2, 1
- L-citrulline degradation: 2, 2
- superpathway of ornithine degradation: 2, 4
- CO2 fixation into oxaloacetate (anaplerotic): 2, 8
- Methanobacterium thermoautotrophicum biosynthetic metabolism: 2, 4
- L-cysteine biosynthesis IX (Trichomonas vaginalis): 2, 4
- phosphatidylglycerol biosynthesis I (plastidic): 2, 4
- phosphatidylglycerol biosynthesis II (non-plastidic): 2, 4
- phosphatidylethanolamine biosynthesis I: 2, 3
- starch degradation V: 2, 7
- phosphatidylcholine acyl editing: 2, 20
- L-cysteine biosynthesis VII (from S-sulfo-L-cysteine): 2, 5
- beta-alanine biosynthesis II: 2, 3
- heme b biosynthesis II (oxygen-independent): 2, 5
- pseudouridine degradation: 2, 1
- 4-amino-2-methyl-5-diphosphomethylpyrimidine biosynthesis: 2, 2
- pyruvate fermentation to acetate V: 2, 3
- superpathway of nicotine biosynthesis: 2, 3
- nicotine biosynthesis: 2, 3
- glycerol-3-phosphate to fumarate electron transfer: 2, 8
- canavanine biosynthesis: 2, 2
- methylsalicylate degradation: 2, 3
- palmitoleate biosynthesis IV (fungi and animals): 2, 11
- L-phenylalanine degradation III: 2, 9
- 4-hydroxycoumarin and dicoumarol biosynthesis: 2, 3
- thymine degradation: 2, 2
- ceramide degradation: 2, 3
- farnesylcysteine salvage pathway: 2, 3
- cholesterol biosynthesis III (via desmosterol): 2, 5
- ganglio-series glycosphingolipids biosynthesis: 2, 3
- globo-series glycosphingolipids biosynthesis: 2, 3
- L-ascorbate degradation II (bacterial, aerobic): 2, 6
- long chain fatty acid ester synthesis (engineered): 2, 14
- lipoate biosynthesis and incorporation III (Bacillus): 2, 15
- nicotine degradation I (pyridine pathway): 2, 6
- jasmonic acid biosynthesis: 2, 7
- pinolenate and coniferonate biosynthesis: 2, 1
- L-phenylalanine degradation V: 2, 4
- ethylene biosynthesis II (microbes): 2, 4
- L-proline degradation I: 2, 4
- ubiquinol-6 biosynthesis from 4-aminobenzoate (yeast): 2, 5
- 5'-deoxyadenosine degradation I: 2, 3
- [2Fe-2S] iron-sulfur cluster biosynthesis: 2, 3